Lysine metabolism in Clostridiaceae nov ERR2221345
Subsystem of AGORA2 Clostridiaceae nov ERR2221345, a genome-scale metabolic model of Clostridiaceae nov ERR2221345, version 2.01. It holds 8 reactions and 9 genes.

1. Acetyl-L,L-diaminopimelate aminotransferase (ACEDIPIT), EC 2.6.1.-
   2-Oxoglutarate + N6-Acetyl-LL-2,6-diaminoheptanedioate ⇌ N Acetyl L 2 amino 6 oxopimelate + L-glutamate  (cytosol)
   Genes: ERR2221345.contigs.RAST.CDS.2149

2. N-acetyl-L,L-diaminopimelate deacetylase irreversible (DAPDAi)
   H2O + N6-Acetyl-LL-2,6-diaminoheptanedioate → LL-2,6-Diaminoheptanedioate + Acetate  (cytosol)
   Genes: ERR2221345.contigs.RAST.CDS.3033

3. diaminopimelate epimerase (DAPE), EC 5.1.1.7
   LL-2,6-Diaminoheptanedioate ⇌ meso-2,6-Diaminoheptanedioate  (cytosol)
   Genes: ERR2221345.contigs.RAST.CDS.2740

4. diaminopimelate decarboxylase (DAPDC), EC 4.1.1.20
   meso-2,6-Diaminoheptanedioate + H+ → CO2 + L-lysine  (cytosol)
   Genes: ERR2221345.contigs.RAST.CDS.1304 or ERR2221345.contigs.RAST.CDS.513

5. Lysine 2,3-aminomutase (EC 5.4.3.2) (LYSAM)
   L-lysine ⇌ (3S)-3,6-Diaminohexanoate  (cytosol)
   Genes: ERR2221345.contigs.RAST.CDS.413

6. (3S)-3,6-Diaminohexanoate 5,6-aminomutase (36DAHXI), EC 5.4.3.3
   (3S)-3,6-Diaminohexanoate ⇌ (3S,5S)-3,5-Diaminocaproate  (cytosol)
   Genes: ERR2221345.contigs.RAST.CDS.409 or ERR2221345.contigs.RAST.CDS.410

7. lysine decarboxylase (LYSDC), EC 4.1.1.18
   H+ + L-lysine → 1,5-Diaminopentane + CO2  (cytosol)
   Genes: ERR2221345.contigs.RAST.CDS.2182

8. L-2-Amino-6-oxopimelate conversion to 2,3,4,5-Tetrahydrodipicolinate (spontaneous) (L2A6ODs)
   L-2-Amino-6-oxopimelate → H2O + H+ + 2,3,4,5-Tetrahydrodipicolinate  (cytosol)

Genes: ERR2221345.contigs.RAST.CDS.409, ERR2221345.contigs.RAST.CDS.410, ERR2221345.contigs.RAST.CDS.2149, ERR2221345.contigs.RAST.CDS.3033, ERR2221345.contigs.RAST.CDS.1304, ERR2221345.contigs.RAST.CDS.513, ERR2221345.contigs.RAST.CDS.2740, ERR2221345.contigs.RAST.CDS.413, ERR2221345.contigs.RAST.CDS.2182